Pathway: 2-Oxocarboxylic acid metabolism - Thermococcus barophilus
KEGG pathway tba01210
Organism: Thermococcus barophilus (Prokaryotes > Archaea > Methanobacteriota > Thermococcus)
Genes are placed on KEGG's reference pathway by orthology. The organism may not use every step.
Only part of this genome's gene assignments is listed here.
Class: Pathway map

2-Oxocarboxylic acids, also called 2-oxo acids and alpha-keto acids, are the most elementary set of metabolites that includes pyruvate (2-oxopropanoate), 2-oxobutanoate, oxaloacetate (2-oxosuccinate) and 2-oxoglutarate. This diagram illustrates the architecture of chain extension and modification reaction modules for 2-oxocarboxylic acids. The chain extension module RM001 is a tricarboxylic pathway where acetyl-CoA derived carbon is used to extend the chain length by one. The chain modification modules RM002 (including RM032) and RM033, together with a reductive amination step (RC00006 or RC00036), generate basic and branched-chain amino acids, respectively. The modification module RM030 is used in the biosynthesis of glucosinolates, a class of plant secondary metabolites, for conversion to oxime followed by addition of thio-glucose moiety. Furthermore, the chain extension from 2-oxoadipate to 2-oxosuberate is followed by coenzyme B biosynthesis in methonogenic archaea.

Reactions
  N-Acetylornithine => L-Ornithine. N-Acetylornithine + H2O <=> Acetate + L-Ornithine (R00669, EC 3.5.1.16). Catalysed by acetylornithine deacetylase: TERMP_00635.
  L-Aspartate => 4-Phospho-L-aspartate. ATP + L-Aspartate <=> ADP + 4-Phospho-L-aspartate (R00480, EC 2.7.2.4). Catalysed by aspartate kinase: TERMP_00416.
  4-Phospho-L-aspartate => L-Aspartate 4-semialdehyde. L-Aspartate 4-semialdehyde + Orthophosphate + NADP+ <=> 4-Phospho-L-aspartate + NADPH + H+ (R02291, EC 1.2.1.11). Catalysed by aspartate-semialdehyde dehydrogenase: TERMP_00413.
  2-Oxoglutarate <=> L-Glutamate. L-Alanine + 2-Oxoglutarate <=> Pyruvate + L-Glutamate (R00258, EC 2.6.1.2). Catalysed by alanine-synthesizing transaminase: TERMP_00273.
  Links 2-Oxoglutarate + L-Phenylalanine and L-Glutamate + Phenylpyruvate. L-Phenylalanine + 2-Oxoglutarate <=> Phenylpyruvate + L-Glutamate (R00694, EC 2.6.1.1). Catalysed by aspartate aminotransferase: TERMP_00428, TERMP_01282.
  Links 2-Oxoglutarate + L-Tyrosine and L-Glutamate + 3-(4-Hydroxyphenyl)pyruvate. L-Tyrosine + 2-Oxoglutarate <=> 3-(4-Hydroxyphenyl)pyruvate + L-Glutamate (R00734, EC 2.6.1.1). Catalysed by aspartate aminotransferase: TERMP_00428, TERMP_01282.
  2-Oxoglutarate => Succinyl-CoA. 2 Reduced ferredoxin + Succinyl-CoA + CO2 + 2 H+ <=> 2 Oxidized ferredoxin + 2-Oxoglutarate + CoA (R01197, EC 1.2.7.11, 1.2.7.3). Catalysed by 2-oxoglutarate/2-oxoacid ferredoxin oxidoreductase subunit alpha: TERMP_00347, TERMP_00611, TERMP_00614; 2-oxoglutarate/2-oxoacid ferredoxin oxidoreductase subunit beta: TERMP_00348, TERMP_00612, TERMP_00615; 2-oxoglutarate ferredoxin oxidoreductase subunit delta: TERMP_00610; 2-oxoglutarate ferredoxin oxidoreductase subunit gamma: TERMP_00613, TERMP_00616.
  2-Oxoadipate <=> L-2-Aminoadipate. L-2-Aminoadipate + 2-Oxoglutarate <=> 2-Oxoadipate + L-Glutamate (R01939, EC 2.6.1.39). Catalysed by 2-aminoadipate transaminase: TERMP_01126.
  Pyruvate => Acetyl-CoA. 2 Reduced ferredoxin + Acetyl-CoA + CO2 + 2 H+ <=> 2 Oxidized ferredoxin + Pyruvate + CoA (R01196, EC 1.2.7.1, 1.2.7.11). Catalysed by pyruvate ferredoxin oxidoreductase alpha subunit: TERMP_01555; pyruvate ferredoxin oxidoreductase beta subunit: TERMP_01554; pyruvate ferredoxin oxidoreductase delta subunit: TERMP_01556; 2-oxoglutarate/2-oxoacid ferredoxin oxidoreductase subunit alpha: TERMP_00347, TERMP_00611, TERMP_00614; 2-oxoglutarate/2-oxoacid ferredoxin oxidoreductase subunit beta: TERMP_00348, TERMP_00612, TERMP_00615; 2-oxoisovalerate/pyruvate ferredoxin oxidoreductase gamma subunit: TERMP_01560.
  3-Methyl-2-oxobutanoic acid => 2-Methylpropanoyl-CoA. 3-Methyl-2-oxobutanoic acid + CoA + 2 Oxidized ferredoxin <=> 2-Methylpropanoyl-CoA + CO2 + 2 Reduced ferredoxin + H+ (R07160, EC 1.2.7.7). Catalysed by 2-oxoisovalerate ferredoxin oxidoreductase alpha subunit: TERMP_01558; 2-oxoisovalerate ferredoxin oxidoreductase beta subunit: TERMP_01557; 2-oxoisovalerate ferredoxin oxidoreductase delta subunit: TERMP_01559; 2-oxoisovalerate/pyruvate ferredoxin oxidoreductase gamma subunit: TERMP_01560.
  2-Oxobutanoate => Propanoyl-CoA. 2 Oxidized ferredoxin + 2-Oxobutanoate + CoA <=> 2 Reduced ferredoxin + Propanoyl-CoA + CO2 + 2 H+ (R01199, EC 1.2.7.1). Catalysed by pyruvate ferredoxin oxidoreductase alpha subunit: TERMP_01555; pyruvate ferredoxin oxidoreductase beta subunit: TERMP_01554; pyruvate ferredoxin oxidoreductase delta subunit: TERMP_01556; 2-oxoisovalerate/pyruvate ferredoxin oxidoreductase gamma subunit: TERMP_01560.
  (S)-3-Methyl-2-oxopentanoic acid => (S)-2-Methylbutanoyl-CoA. (S)-3-Methyl-2-oxopentanoic acid + CoA + 2 Oxidized ferredoxin <=> (S)-2-Methylbutanoyl-CoA + CO2 + 2 Reduced ferredoxin + H+ (R08567, EC 1.2.7.7). Catalysed by 2-oxoisovalerate ferredoxin oxidoreductase alpha subunit: TERMP_01558; 2-oxoisovalerate ferredoxin oxidoreductase beta subunit: TERMP_01557; 2-oxoisovalerate ferredoxin oxidoreductase delta subunit: TERMP_01559; 2-oxoisovalerate/pyruvate ferredoxin oxidoreductase gamma subunit: TERMP_01560.
  Oxaloacetate <=> L-Aspartate. L-Aspartate + 2-Oxoglutarate <=> Oxaloacetate + L-Glutamate (R00355, EC 2.6.1.1). Catalysed by aspartate aminotransferase: TERMP_00428, TERMP_01282.
  4-Methyl-2-oxopentanoate => 3-Methylbutanoyl-CoA. 4-Methyl-2-oxopentanoate + CoA + 2 Oxidized ferredoxin <=> 3-Methylbutanoyl-CoA + CO2 + 2 Reduced ferredoxin + H+ (R08566, EC 1.2.7.7). Catalysed by 2-oxoisovalerate ferredoxin oxidoreductase alpha subunit: TERMP_01558; 2-oxoisovalerate ferredoxin oxidoreductase beta subunit: TERMP_01557; 2-oxoisovalerate ferredoxin oxidoreductase delta subunit: TERMP_01559; 2-oxoisovalerate/pyruvate ferredoxin oxidoreductase gamma subunit: TERMP_01560.
  L-Alanine <=> Pyruvate. L-Alanine + Glyoxylate <=> Pyruvate + Glycine (R00369, EC 2.6.1.-). Catalysed by 2-aminoadipate transaminase: TERMP_01126.

Modules complete in this genome
  Pyruvate oxidation, pyruvate => acetyl-CoA (M00307)

Related pathways
  Citrate cycle (TCA cycle); Arginine biosynthesis; Alanine, aspartate and glutamate metabolism; Glycine, serine and threonine metabolism; Cysteine and methionine metabolism; Lysine biosynthesis; Lysine degradation; Pyruvate metabolism; Propanoate metabolism; Methane metabolism
